Valine, leucine and isoleucine degradation in Thomasclavelia spiroformis
Subsystem of 29348.0 (lanl/friendlyNets), a genome-scale metabolic model of Thomasclavelia spiroformis. It holds 5 reactions and 2 genes.
The model file names no subsystems; reactions are grouped by the subsystem or pathway that their identifiers have in BiGG, VMH, KEGG or MetaCyc, so a group may be only a fragment of its pathway.

1. L-Isoleucine:2-oxoglutarate aminotransferase, EC 2.6.1.42
   L-Isoleucine + 2-Oxoglutarate ⇌ 3MOP + L-Glutamate  (cytosol)
   Genes: WP_117604825.1

2. L-Valine:2-oxoglutarate aminotransferase, EC 2.6.1.42, 2.6.1.6
   L-Valine + 2-Oxoglutarate ⇌ L-Glutamate + 3-Methyl-2-oxobutanoate  (cytosol)
   Genes: WP_117604825.1

3. L-Leucine:2-oxoglutarate aminotransferase, EC 2.6.1.42, 2.6.1.6, 2.6.1.67
   2-Oxoglutarate + L-Leucine ⇌ 4MOP + L-Glutamate  (cytosol)
   Genes: WP_117604825.1

4. (S)-3-Hydroxyisobutyryl-CoA hydro-lyase, EC 4.2.1.17
   Methacrylyl-CoA + H2O ⇌ (S)-3-Hydroxyisobutyryl-CoA  (cytosol)
   Genes: WP_117605314.1

5. (2S,3S)-3-Hydroxy-2-methylbutanoyl-CoA hydro-liase, EC 4.2.1.17
   2-methyl-3-hydroxy-butyryl-CoA ⇌ Tiglyl-CoA + H2O  (cytosol)
   Genes: WP_117605314.1

Genes: WP_117604825.1, WP_117605314.1